Cardiolipin Biosynthesis CL(20:2(11Z,14Z)/20:5(5Z,8Z,11Z,14Z,17Z)/16:1(9Z)/18:0) (SMP0251550)

Organism: Homo sapiens
Category: Metabolite Pathway / Metabolic

Description
Cardiolipin (CL) is an important component of the inner mitochondrial membrane where it constitutes about 20% of the total lipid composition. It is essential for the optimal function of numerous enzymes that are involved in mitochondrial energy metabolism (Wikipedia). Cardiolipin biosynthesis occurs mainly in the mitochondria, but there also exists an alternative synthesis route for CDP-diacylglycerol that takes place in the endoplasmic reticulum. This second route may supplement this pathway. All membrane-localized enzymes are coloured dark green in the image. First, dihydroxyacetone phosphate (or glycerone phosphate) from glycolysis is used by the cytosolic enzyme glycerol-3-phosphate dehydrogenase [NAD(+)] to synthesize sn-glycerol 3-phosphate. Second, the mitochondrial outer membrane enzyme glycerol-3-phosphate acyltransferase esterifies an acyl-group to the sn-1 position of sn-glycerol 3-phosphate to form 1-acyl-sn-glycerol 3-phosphate (lysophosphatidic acid or LPA). Third, the enzyme 1-acyl-sn-glycerol-3-phosphate acyltransferase converts LPA into phosphatidic acid (PA or 1,2-diacyl-sn-glycerol 3-phosphate) by esterifying an acyl-group to the sn-2 position of the glycerol backbone. PA is then transferred to the inner mitochondrial membrane to continue cardiolipin synthesis. Fourth, magnesium-dependent phosphatidate cytidylyltransferase catalyzes the conversion of PA into CDP-diacylglycerol. Fifth, CDP-diacylglycerol--glycerol-3-phosphate 3-phosphatidyltransferase synthesizes phosphatidylglycerophosphate (PGP). Sixth, phosphatidylglycerophosphatase and protein-tyrosine phosphatase dephosphorylates PGP to form phosphatidylglycerol (PG). Last, cardiolipin synthase catalyzes the synthesis of cardiolipin by transferring a phosphatidyl group from a second CDP-diacylglycerol to PG. It requires a divalent metal cation cofactor.

Proteins
Glycerol-3-phosphate dehydrogenase [NAD(+)], cytoplasmic (GPD1, P21695); 1-Acyl-sn-glycerol-3-phosphate acyltransferase epsilon (AGPAT5, Q9NUQ2); Phosphatidate cytidylyltransferase 2 (CDS2, O95674); CDP-diacylglycerol--glycerol-3-phosphate 3-phosphatidyltransferase, mitochondrial (PGS1, Q32NB8); Phosphatidylglycerophosphatase and protein-tyrosine phosphatase 1 (PTPMT1, Q8WUK0); Cardiolipin synthase (CRLS1, Q9UJA2); Glycerol-3-phosphate acyltransferase

Genes in the diagram
GPAM

Metabolites
CDP-DG(16:1(9Z)/18:0); Coenzyme A; Cytidine monophosphate; Cytidine triphosphate; Dihydroxyacetone phosphate; Eicosadienoyl-CoA; Eicosapentaenoyl-CoA; Glycerol 3-phosphate; Hydrogen Ion; LysoPA(20:2(11Z,14Z)/0:0); NAD; NADH; PA(20:2(11Z,14Z)/20:5(5Z,8Z,11Z,14Z,17Z)); PG(16:0/16:0); Phosphate; Pyrophosphate; Water

Reactions among these elements
1. Dihydroxyacetone phosphate + NADH => Glycerol 3-phosphate + NAD; catalysed by Glycerol-3-phosphate dehydrogenase [NAD(+)], cytoplasmic (GPD1)
2. Eicosadienoyl-CoA + Glycerol 3-phosphate => Coenzyme A + LysoPA(20:2(11Z,14Z)/0:0); catalysed by Glycerol-3-phosphate acyltransferase (GPAM)
3. LysoPA(20:2(11Z,14Z)/0:0) + Eicosapentaenoyl-CoA => Coenzyme A + PA(20:2(11Z,14Z)/20:5(5Z,8Z,11Z,14Z,17Z)); catalysed by 1-Acyl-sn-glycerol-3-phosphate acyltransferase epsilon

References
PMID 16678169, PMID 21173190, PMID 22409430, PMID 16460752, PMID 24549054, PMID 7772607, PMID 14702039, PMID 17974005